AGORA 1.03 Porphyromonas asaccharolytica DSM 20707: Fatty acid oxidation
Organism: Porphyromonas asaccharolytica DSM 20707
3 reactions and 3 genes.

1. Acetyl Coenzyme A Carboxylase (ACCOAC), EC 6.4.1.2
   Acetyl-CoA + ATP + Bicarbonate -> ADP + H+ + Malonyl-CoA + phosphate  (cytosol)
   Genes: 879243.3.peg.733

2. Malonyl Coenzyme A-Acp Transacylase (MCOATA), EC 2.3.1.-, 2.3.1.0, 2.3.1.39
   acyl carrier protein + Malonyl-CoA <-> CoA + Malonyl-[acyl-carrier protein]  (cytosol)
   Genes: 879243.3.peg.733

3. Acetyl Coenzyme A Acp Transacylase (ACOATA), EC 2.3.1.-, 2.3.1.179, 2.3.1.180
   acyl carrier protein + Acetyl-CoA <-> Acetyl-ACP + CoA  (cytosol)
   Genes: g.3543.peg.246 and g.3543.peg.292

Genes: 879243.3.peg.733, g.3543.peg.246, g.3543.peg.292